Tyrosine, Tryptophan, and Phenylalanine Metabolism in Limosilactobacillus reuteri
Subsystem of Lreu_SD2112 (Lactobacillus_reuteri_MM41A_GEM), a genome-scale metabolic model of Limosilactobacillus reuteri. It holds 16 reactions and 23 genes.
The model file names no subsystems; reactions are grouped by the subsystem or pathway that their identifiers have in BiGG, VMH, KEGG or MetaCyc, so a group may be only a fragment of its pathway.

1. 3-deoxy-D-arabino-heptulosonate 7-phosphate synthetase (DDPA), EC 2.5.1.54
   D-Erythrose 4-phosphate + H2O + Phosphoenolpyruvate => 2-Dehydro-3-deoxy-D-arabino-heptonate 7-phosphate + Phosphate  (cytosol)
   Genes: LLMG_RS00665_missing or LLMG_RS06200_missing

2. 3-dehydroquinate synthase (DHQS), EC 4.2.3.4
   2-Dehydro-3-deoxy-D-arabino-heptonate 7-phosphate => 3-Dehydroquinate + Phosphate  (cytosol)
   Genes: LLMG_RS09700_missing

3. 3-dehydroquinate dehydratase, irreversible (DHQTi), EC 4.2.1.10
   3-Dehydroquinate <=> 3-Dehydroshikimate + H2O  (cytosol)
   Genes: LLMG_RS04035_missing

4. Shikimate dehydrogenase (SHK3Dr), EC 1.1.1.25, 1.1.1.282
   3-Dehydroshikimate + H+ + NADPH <=> NADP+ + Shikimate  (cytosol)
   Genes: LLMG_RS09705_missing

5. Shikimate kinase (SHKK), EC 2.7.1.71
   ATP + Shikimate => ADP + H+ + Shikimate 5-phosphate  (cytosol)
   Genes: LLMG_RS09635_missing

6. 3-phosphoshikimate 1-carboxyvinyltransferase (PSCVT), EC 2.5.1.19
   Phosphoenolpyruvate + Shikimate 5-phosphate <=> 5-O-(1-Carboxyvinyl)-3-phosphoshikimate + Phosphate  (cytosol)
   Genes: LLMG_RS09640_missing

7. Chorismate synthase (CHORS), EC 4.2.3.5
   5-O-(1-Carboxyvinyl)-3-phosphoshikimate => Chorismate + Phosphate  (cytosol)
   Genes: LLMG_RS09680_missing

8. Anthranilate synthase (ANS), EC 4.1.3.27
   Chorismate + L-Glutamine => Anthranilate + L-Glutamate + H+ + Pyruvate  (cytosol)
   Genes: LLMG_RS05235_missing and LLMG_RS05240_missing

9. Anthranilate phosphoribosyltransferase (ANPRT), EC 2.4.2.18
   Anthranilate + 5-Phospho-alpha-D-ribose 1-diphosphate => Diphosphate + N-(5-Phospho-D-ribosyl)anthranilate  (cytosol)
   Genes: LLMG_RS05245_missing

10. Phosphoribosylanthranilate isomerase (irreversible) (PRAIi), EC 5.3.1.24
   N-(5-Phospho-D-ribosyl)anthranilate <=> 1-(2-Carboxyphenylamino)-1-deoxy-D-ribulose 5-phosphate  (cytosol)
   Genes: LLMG_RS05270_missing

11. Indole-3-glycerol-phosphate synthase (IGPS), EC 4.1.1.48
   1-(2-Carboxyphenylamino)-1-deoxy-D-ribulose 5-phosphate + H+ => C'-(3-Indolyl)-glycerol 3-phosphate + CO2 + H2O  (cytosol)
   Genes: LLMG_RS05265_missing

12. Tryptophan synthase (indoleglycerol phosphate) (TRPS1), EC 4.2.1.20
   C'-(3-Indolyl)-glycerol 3-phosphate + L-Serine => Glyceraldehyde 3-phosphate + H2O + L-Tryptophan  (cytosol)
   Genes: LLMG_RS05280_missing and LLMG_RS05285_missing

13. Phenylalanine transaminase (PHETA1), EC 2.6.1.1, 2.6.1.42, 2.6.1.5, 2.6.1.57, 2.6.1.58, 2.6.1.9
   2-Oxoglutarate + L-Phenylalanine <=> L-Glutamate + Phenylpyruvate  (cytosol)
   Genes: ((LLMG_RS06585_missing or (HMPREF0538_RS05820 or LLMG_RS10105_missing)) or (HMPREF0538_RS05820 or lp_2684_missing or lp_1739_missing)) or HMPREF0538_RS07680

14. Tyrosine transaminase (TYRTA), EC 2.6.1.1, 2.6.1.5, 2.6.1.57, 2.6.1.9
   2-Oxoglutarate + L-Tyrosine <=> 3-(4-Hydroxyphenyl)pyruvate + L-Glutamate  (cytosol)
   Genes: ((LLMG_RS06585_missing or (HMPREF0538_RS05820 or LLMG_RS10105_missing)) or (HMPREF0538_RS05820 or lp_2684_missing or lp_1739_missing)) or HMPREF0538_RS07680

15. Chorismate mutase (CHORM), EC 5.4.99.5
   Chorismate => Prephenate  (cytosol)
   Genes: LLMG_RS12465_missing

16. Prephenate dehydrogenase (PPND), EC 1.3.1.12
   NAD+ + Prephenate => 3-(4-Hydroxyphenyl)pyruvate + CO2 + NADH  (cytosol)
   Genes: LLMG_RS09645_missing

Genes: LLMG_RS05245_missing, LLMG_RS05235_missing, LLMG_RS05240_missing, LLMG_RS12465_missing, LLMG_RS09680_missing, LLMG_RS00665_missing, LLMG_RS06200_missing, LLMG_RS09700_missing, LLMG_RS04035_missing, LLMG_RS05265_missing, LLMG_RS06585_missing, HMPREF0538_RS05820, LLMG_RS10105_missing, lp_2684_missing, lp_1739_missing, HMPREF0538_RS07680, LLMG_RS09645_missing, LLMG_RS05270_missing, LLMG_RS09640_missing, LLMG_RS09705_missing, LLMG_RS09635_missing, LLMG_RS05280_missing, LLMG_RS05285_missing